# Cardiolipin Biosynthesis CL(18:1(9Z)/18:3(9Z,12Z,15Z)/20:0/20:4(8Z,11Z,14Z,17Z)) (SMP0099475, PW100498)

Organism: Drosophila melanogaster
Category: Metabolic

## Description
Cardiolipin (CL) is an important component of the inner mitochondrial membrane where it constitutes about 20% of the total lipid composition. It is essential for the optimal function of numerous enzymes that are involved in mitochondrial energy metabolism (Wikipedia). Cardiolipin biosynthesis occurs mainly in the mitochondria, but there also exists an alternative synthesis route for CDP-diacylglycerol that takes place in the endoplasmic reticulum. This second route may supplement this pathway. All membrane-localized enzymes are coloured dark green in the image. First, dihydroxyacetone phosphate (or glycerone phosphate) from glycolysis is used by the cytosolic enzyme glycerol-3-phosphate dehydrogenase [NAD(+)] to synthesize sn-glycerol 3-phosphate. Second, the mitochondrial outer membrane enzyme glycerol-3-phosphate acyltransferase esterifies an acyl-group to the sn-1 position of sn-glycerol 3-phosphate to form 1-acyl-sn-glycerol 3-phosphate (lysophosphatidic acid or LPA). Third, the enzyme 1-acyl-sn-glycerol-3-phosphate acyltransferase converts LPA into phosphatidic acid (PA or 1,2-diacyl-sn-glycerol 3-phosphate) by esterifying an acyl-group to the sn-2 position of the glycerol backbone. PA is then transferred to the inner mitochondrial membrane to continue cardiolipin synthesis. Fourth, magnesium-dependent phosphatidate cytidylyltransferase catalyzes the conversion of PA into CDP-diacylglycerol. Fifth, CDP-diacylglycerol--glycerol-3-phosphate 3-phosphatidyltransferase synthesizes phosphatidylglycerophosphate (PGP). Sixth, phosphatidylglycerophosphatase and protein-tyrosine phosphatase dephosphorylates PGP to form phosphatidylglycerol (PG). Last, cardiolipin synthase catalyzes the synthesis of cardiolipin by transferring a phosphatidyl group from a second CDP-diacylglycerol to PG. It requires a divalent metal cation cofactor.

## Proteins
Phosphatidate cytidylyltransferase (CdsA-RA, B6IDT4); BcDNA.GH07066 (mino, Q9Y137); 1-acyl-sn-glycerol-3-phosphate acyltransferase (Agpat1, Q9VYJ4); Glycerol-3-phosphate dehydrogenase [NAD(+)], cytoplasmic (Gpdh, Q9VML0); CDP-diacylglycerol--glycerol-3-phosphate 3-phosphatidyltransferase (PL D, Q9VE36); Phosphatidylglycerophosphatase and protein-tyrosine phosphatase 1 (PTPMT1, Q9VCI6); Probable cardiolipin synthase (CMP-forming) (CLS, Q9VBN4)

## Metabolites
CDP-DG(18:1(9Z)/18:3(9Z,12Z,15Z)); CDP-DG(20:0/20:4(8Z,11Z,14Z,17Z)); CL(18:1(9Z)/18:3(9Z,12Z,15Z)/20:0/20:4(8Z,11Z,14Z,17Z)); Coenzyme A; Cytidine monophosphate; Cytidine triphosphate; Dihydroxyacetone phosphate; Glycerol 3-phosphate; Hydrogen Ion; LPA(18:1(9Z)/0:0); NAD; NADH; Oleoyl-CoA; PA(18:1(9Z)/18:3(9Z,12Z,15Z)); PG(18:1(9Z)/18:3(9Z,12Z,15Z)); PGP(18:1(9Z)/18:3(9Z,12Z,15Z)); Phosphate; Pyrophosphate; Water; alpha-Linolenoyl-CoA

## Steps
1. NADH + Dihydroxyacetone phosphate + Hydrogen Ion => NAD + Glycerol 3-phosphate; enzyme: Glycerol-3-phosphate dehydrogenase [NAD(+)], cytoplasmic (Gpdh)
2. Oleoyl-CoA + Glycerol 3-phosphate => Coenzyme A + LPA(18:1(9Z)/0:0); enzyme: BcDNA.GH07066 (mino)
3. LPA(18:1(9Z)/0:0) + alpha-Linolenoyl-CoA => Coenzyme A + PA(18:1(9Z)/18:3(9Z,12Z,15Z)); enzyme: 1-acyl-sn-glycerol-3-phosphate acyltransferase (Agpat1)
4. Transport: PA(18:1(9Z)/18:3(9Z,12Z,15Z)) [Mitochondrial Outer Membrane] => PA(18:1(9Z)/18:3(9Z,12Z,15Z)) [Mitochondrial Inner Membrane]
5. Cytidine triphosphate + PA(18:1(9Z)/18:3(9Z,12Z,15Z)) => CDP-DG(18:1(9Z)/18:3(9Z,12Z,15Z)) + Pyrophosphate; enzyme: Phosphatidate cytidylyltransferase (CdsA-RA); EC 2.7.7.41
6. CDP-DG(18:1(9Z)/18:3(9Z,12Z,15Z)) + Glycerol 3-phosphate => Cytidine monophosphate + PGP(18:1(9Z)/18:3(9Z,12Z,15Z)); enzyme: CDP-diacylglycerol--glycerol-3-phosphate 3-phosphatidyltransferase (PL D); EC 2.7.8.5
7. Water + PGP(18:1(9Z)/18:3(9Z,12Z,15Z)) => PG(18:1(9Z)/18:3(9Z,12Z,15Z)) + Phosphate; enzyme: Phosphatidylglycerophosphatase and protein-tyrosine phosphatase 1 (PTPMT1)
8. PG(18:1(9Z)/18:3(9Z,12Z,15Z)) + CDP-DG(20:0/20:4(8Z,11Z,14Z,17Z)) => Cytidine monophosphate + CL(18:1(9Z)/18:3(9Z,12Z,15Z)/20:0/20:4(8Z,11Z,14Z,17Z)); enzyme: Probable cardiolipin synthase (CMP-forming) (CLS)

## Linked pathways
Glycolysis via Dihydroxyacetone phosphate